EMBL GEMs Prevotella shahii DSM 15611 JCM 12083: Exchange and demand reactions
Organism: Prevotella shahii DSM 15611 JCM 12083
126 reactions.

Boundary reactions, extracellular space, both ways: D-Glucose; H2O; Meso-2,6-Diaminoheptanedioate; H+; 2-Phosphoglycolate; D-Glycerate 2-phosphate; L-Leucine; 3'-cmp; L-alanine-D-glutamate-meso-2,6-diaminoheptanedioate; 4-Aminobenzoate; 4-Hydroxy-L-threonine; Chloride; Acetaldehyde; Acetate; Choline; N-Acetylmuramate; Phosphate; Ammonium; Adenine; L-Malate; L-Asparagine; L-Cysteine; L-Glutamine; L-Threonine; L-Arginine; Allantoin; Maltose; Amylose (n=300 repeat units, alpha-1,4-glc); N-Acetyl-D-glucosamine(anhydrous)N-Acetylmuramic acid; D Arabinose; Fe3+; L-Aspartate; Potassium; L-Proline; Methanol; Butyrate (n-C4:0); Calcium; Cellulose (n=6 repeating units); Choline sulfate; Magnesium; Mn2+; Co2+; Zinc; Succinate; Formate; Cold adapted KDO(2)-lipid (A); Oxalate; CO2; Coenzyme A; Cu2+; O2; Decanoate (n-C10:0); Dodecanoate (n-C12:0); D-Lactate; Deoxyribose; Ethanol; H2; Fe2+; Enterochelin; Fe-enterobactin; Folate; L-Fucose; Fumarate; D-Glucose 1-phosphate; Alpha-D-Galactose 1-phosphate; D-Galactose; Galactomannan(n=4 repeat units mannose, alpha-1,4 man); Galactomannan (n=600 repeat units mannose, alpha-1,4 man); Galactomannan(n=6 repeat units mannose, alpha-1,4 man); Reduced glutathione; D-Glucuronate; Beta-1,3/1,4-glucan (Barley, n=6, Glc beta1->3,4 Glc); Beta-1,3/1,4-glucan (Barley, n=4, Glc beta1->3,4 Glc); Glycerol 3-phosphate; D-Glyceraldehyde; Glycolate; Glycogen (n=1500 repeat units) (glc alpha 1,4/6 glc); Glycogen; Glycerol; Oxidized glutathione; Hydrogen peroxide; Guanine; Hydrogen sulfide; Protoheme; L-Histidine; 4-Hydroxyphenylacetate; Hypoxanthine; Hexanoate (n-C6:0); L-Isoleucine; KDO(2)-lipid IV(A); Laminaribiose; Maltoheptaose; D-Mannose 6-phosphate; Undecaprenyl diphosphate; NMN; Nitrite; Nitrate; Undecaprenyl diphosphate galactose-rhamnose-mannose-abequose-acetyl; Octanoate (n-C8:0); Phthiocerol dimycocerosate A (Mtb); (R)-Pantothenate; Propionate (n-C3:0); Pyruvate; Sulfate; L-Tryptophan; L-Valine; Ribitol; Spermidine; Salmochelin-S4-Fe-III; Salmochelin-S4; Shikimate; Sulfite; D-tartrate; Thymine; Toluene; Thiosulfate; Tetradecenoate (n-C14:1); Undecaprenyl phosphate; Xanthine; Xanthosine; Xylan (4 backbone units, 1 glcur side chain); Xylotriose; Xylobiose.

Boundary reactions, cytosol, leaves the system: 4-Hydroxy-benzyl alcohol; 5'-deoxyribose; 4-hydroxy-5-methyl-3(2H)-furanone.